Arthrobacter_CORRECTED (javiersolerasanchez/TFG_MicrobialCommunity): Styrene degradation
Organism: an organism or community that the file does not name
6 reactions and 1 gene.
The model file names no subsystems; reactions are grouped by the subsystem or pathway that their identifiers have in BiGG, VMH, KEGG or MetaCyc, so a group may be only a fragment of its pathway.

reaction | equation | compartment | EC | gene rule | PMID
rxn03680: Reaction Added from: gene association: original name:acrylamide hydro-lyase added from:Arthrobacter_aurescens_TC1_SEED_model | Acrylamide [cytosol_0] <-> H2O [cytosol_0] + Vinyl cyanide [cytosol] | several | 4.2.1.84 | - | -
rxn03659: Reaction Added from: gene association: original name:Acrylonitrile aminohydrolase added from:Arthrobacter_aurescens_TC1_SEED_model | 2 H2O [cytosol_0] + Vinyl cyanide [cytosol] <-> NH3 [cytosol_0] + Acrylate [cytosol_0] | several | 3.5.5.7 | - | -
rxn03839_c0: AMID5 | H2O + Acrylamide <-> NH3 + Acrylate | cytosol_0 | 3.5.1.4 | kb|g.684.peg.3824 | -
rxn07644: Reaction Added from: gene association: original name:2-phenylacetamide hydro-lyase (nitrile-forming) added from:Arthrobacter_aurescens_TC1_SEED_model | H2O [cytosol_0] + Benzyl cyanide [cytosol] <-> 2-Phenylacetamide [cytosol_0] | several | 4.2.1.84 | - | -
rxn07645: Reaction Added from: gene association: original name:phenylacetonitrile aminohydrolase added from:Arthrobacter_aurescens_TC1_SEED_model | 2 H2O [cytosol_0] + H+ [cytosol_0] + Benzyl cyanide [cytosol] <-> NH3 [cytosol_0] + PACT [cytosol_0] | several | 3.5.5.1 | - | -
rxn03704 | O2 [cytosol_0] + 3-Vinylcatechol [cytosol] <-> H+ [cytosol_0] + 2-Hydroxy-6-oxoocta-2,4,7-trienoate [cytosol] | several | 1.13.11.2 | - | -